Lysine biosynthesis - Alteromonas mediterranea MED64
KEGG pathway amag00300
Organism: Alteromonas mediterranea MED64 (Prokaryotes > Bacteria > other Gammaproteobacteria > Alteromonas)
Genes are placed on KEGG's reference pathway by orthology. The organism may not use every step.
Class: Metabolism > Amino acid metabolism

## Lysine biosynthesis, succinyl-DAP pathway, aspartate => lysine (module M00016, complete in this genome)
1. L-Aspartate => 4-Phospho-L-aspartate. ATP + L-Aspartate <=> ADP + 4-Phospho-L-aspartate (R00480, EC 2.7.2.4). Catalysed by aspartate kinase: I533_03495; bifunctional aspartokinase / homoserine dehydrogenase 1: thrA (I533_14540).
2. 4-Phospho-L-aspartate => L-Aspartate 4-semialdehyde. L-Aspartate 4-semialdehyde + Orthophosphate + NADP+ <=> 4-Phospho-L-aspartate + NADPH + H+ (R02291, EC 1.2.1.11). Catalysed by aspartate-semialdehyde dehydrogenase: I533_06635, I533_11905.
3. L-Aspartate 4-semialdehyde => (2S,4S)-4-Hydroxy-2,3,4,5-tetrahydrodipicolinate. L-Aspartate 4-semialdehyde + Pyruvate <=> (2S,4S)-4-Hydroxy-2,3,4,5-tetrahydrodipicolinate + H2O (R10147, EC 4.3.3.7). Catalysed by 4-hydroxy-tetrahydrodipicolinate synthase: I533_10500.
4. (2S,4S)-4-Hydroxy-2,3,4,5-tetrahydrodipicolinate => 2,3,4,5-Tetrahydrodipicolinate. 2,3,4,5-Tetrahydrodipicolinate + NAD+ + H2O <=> (2S,4S)-4-Hydroxy-2,3,4,5-tetrahydrodipicolinate + NADH + H+ (R04198, EC 1.17.1.8). Catalysed by 4-hydroxy-tetrahydrodipicolinate reductase: I533_07075. Alternatively: 2,3,4,5-Tetrahydrodipicolinate + NADP+ + H2O <=> (2S,4S)-4-Hydroxy-2,3,4,5-tetrahydrodipicolinate + NADPH + H+ (R04199, EC 1.17.1.8). Catalysed by 4-hydroxy-tetrahydrodipicolinate reductase: I533_07075.
5. 2,3,4,5-Tetrahydrodipicolinate => N-Succinyl-2-L-amino-6-oxoheptanedioate. Succinyl-CoA + 2,3,4,5-Tetrahydrodipicolinate + H2O <=> CoA + N-Succinyl-2-L-amino-6-oxoheptanedioate (R04365, EC 2.3.1.117). Catalysed by 2,3,4,5-tetrahydropyridine-2,6-dicarboxylate N-succinyltransferase: dapD (I533_04545).
6. N-Succinyl-2-L-amino-6-oxoheptanedioate <=> N-Succinyl-LL-2,6-diaminoheptanedioate. N-Succinyl-LL-2,6-diaminoheptanedioate + 2-Oxoglutarate <=> N-Succinyl-2-L-amino-6-oxoheptanedioate + L-Glutamate (R04475, EC 2.6.1.17). Catalysed by acetylornithine/N-succinyldiaminopimelate aminotransferase: argD (I533_02170).
7. N-Succinyl-LL-2,6-diaminoheptanedioate => LL-2,6-Diaminoheptanedioate. N-Succinyl-LL-2,6-diaminoheptanedioate + H2O <=> Succinate + LL-2,6-Diaminoheptanedioate (R02734, EC 3.5.1.18). Catalysed by succinyl-diaminopimelate desuccinylase: I533_07405, I533_12835.
8. LL-2,6-Diaminoheptanedioate <=> meso-2,6-Diaminoheptanedioate (R02735, EC 5.1.1.7). Catalysed by diaminopimelate epimerase: dapF (I533_00925).
9. meso-2,6-Diaminoheptanedioate => L-Lysine. meso-2,6-Diaminoheptanedioate <=> L-Lysine + CO2 (R00451, EC 4.1.1.20). Catalysed by diaminopimelate decarboxylase: I533_00930.

## Further reactions
  meso-2,6-Diaminoheptanedioate => UDP-N-acetylmuramoyl-L-alanyl-gamma-D-glutamyl-meso-2,6-diaminopimelate. ATP + UDP-N-acetylmuramoyl-L-alanyl-D-glutamate + meso-2,6-Diaminoheptanedioate <=> ADP + Orthophosphate + UDP-N-acetylmuramoyl-L-alanyl-gamma-D-glutamyl-meso-2,6-diaminopimelate (R02788, EC 6.3.2.13). Catalysed by UDP-N-acetylmuramoyl-L-alanyl-D-glutamate--2,6-diaminopimelate ligase: I533_14250.
  UDP-N-acetylmuramoyl-L-alanyl-gamma-D-glutamyl-meso-2,6-diaminopimelate => UDP-N-acetylmuramoyl-L-alanyl-D-glutamyl-6-carboxy-L-lysyl-D-alanyl-D-alanine. ATP + UDP-N-acetylmuramoyl-L-alanyl-gamma-D-glutamyl-meso-2,6-diaminopimelate + D-Alanyl-D-alanine <=> ADP + Orthophosphate + UDP-N-acetylmuramoyl-L-alanyl-D-glutamyl-6-carboxy-L-lysyl-D-alanyl-D-alanine (R04617, EC 6.3.2.10). Catalysed by UDP-N-acetylmuramoyl-tripeptide--D-alanyl-D-alanine ligase: I533_14245.
  L-Homoserine <=> L-Aspartate 4-semialdehyde. L-Homoserine + NAD+ <=> L-Aspartate 4-semialdehyde + NADH + H+ (R01773, EC 1.1.1.3). Catalysed by bifunctional aspartokinase / homoserine dehydrogenase 1: thrA.
  L-Homoserine <=> L-Aspartate 4-semialdehyde. L-Homoserine + NADP+ <=> L-Aspartate 4-semialdehyde + NADPH + H+ (R01775, EC 1.1.1.3). Catalysed by bifunctional aspartokinase / homoserine dehydrogenase 1: thrA.

## Compounds on the reference map, across all species
Acetyl-CoA; 2-Oxoglutarate; L-Lysine; L-Aspartate; L-Homoserine; 2-Oxoadipate; L-Aspartate 4-semialdehyde; N6-(L-1,3-Dicarboxypropyl)-L-lysine; LL-2,6-Diaminoheptanedioate; meso-2,6-Diaminoheptanedioate; L-2-Aminoadipate; (R)-2-Hydroxybutane-1,2,4-tricarboxylate; 4-Phospho-L-aspartate; L-2-Amino-6-oxoheptanedioate; 2,3,4,5-Tetrahydrodipicolinate; (Z)-But-1-ene-1,2,4-tricarboxylate; L-2-Aminoadipate 6-semialdehyde; N6-Acetyl-LL-2,6-diaminoheptanedioate; N-Succinyl-LL-2,6-diaminoheptanedioate; N-Succinyl-2-L-amino-6-oxoheptanedioate; UDP-N-acetylmuramoyl-L-alanyl-gamma-D-glutamyl-meso-2,6-diaminopimelate; UDP-N-acetylmuramoyl-L-alanyl-D-glutamyl-6-carboxy-L-lysyl-D-alanyl-D-alanine; alpha-Aminoadipoyl-S-acyl enzyme; N-Acetyl-L-2-amino-6-oxopimelate; L-2-Aminoadipate adenylate; Homoisocitrate; L-Pyrrolysine; LysW-gamma-L-alpha-aminoadipate; LysW-gamma-L-alpha-aminoadipyl 6-phosphate; LysW-gamma-L-alpha-aminoadipate 6-semialdehyde; LysW-gamma-L-lysine; (2S,4S)-4-Hydroxy-2,3,4,5-tetrahydrodipicolinate; (2R,3R)-3-Methylornithine; (2R,3R)-3-Methylornithinyl-N6-lysine; (2R,3R)-3-Methylglutamyl-5-semialdehyde-N6-lysine

## Modules complete in this genome
  Lysine biosynthesis, succinyl-DAP pathway, aspartate => lysine (M00016)

## Related pathways
  Glycolysis / Gluconeogenesis; Citrate cycle (TCA cycle); Alanine, aspartate and glutamate metabolism; Glycine, serine and threonine metabolism; Lysine degradation; Peptidoglycan biosynthesis; Pyruvate metabolism
